Generic genome-scale metabolic model of Homo sapiens (jyryu3161/troppo): Nicotinate and nicotinamide metabolism
Organism: Homo sapiens
19 reactions and 39 genes.

- isocitrate + NADP+ → AKG + CO2 + NADPH in the peroxisome. HMR_0712 (EC 1.1.1.42), encoded by IDH1 or IDH2. PMID 15173171, 10521434. KEGG R00267; MetaNetX MNXR115983.
- 2 ferricytochrome B5 + NADH ⇌ 2 ferrocytochrome B5 + H+ + NAD+ in the cytosol. HMR_3992 (EC 1.6.2.2), encoded by CYB5R4 or CYB5R3 or CYB5R1 or CYB5R2 or CYB5R5. PMID 2500149, 6841358, 7294831, 8143727. KEGG R00100; MetaNetX MNXR106388.
- ATP + H+ + nicotinamide D-ribonucleotide → NAD+ + PPi in the mitochondria. HMR_4267 (EC 2.7.7.1), encoded by NMNAT2 or NMNAT3 or NMNAT1.
- ATP + NAD+ → ADP + H+ + NADP+ in the cytosol. HMR_4269 (EC 2.7.1.23), encoded by NADK or NADK2. PMID 11594753. KEGG R00104; MetaNetX MNXR101882.
- H2O + NADP+ → NAD+ + Pi in the cytosol. HMR_4270 (EC 3.1.3.2), encoded by ACP3 or ACP5 or ACP4 or ACP1 or PXYLP1 or ACP6 or ACP7. KEGG R00118.
- ATP + H+ + nicotinate ribonucleotide ⇌ deamido-NAD + PPi in the nucleus. HMR_4276 (EC 2.7.7.1), encoded by NMNAT1. KEGG R03005; MetaNetX MNXR101978.
- [protein]-L-arginine + NAD+ → [protein]-omega-N-(ADP-D-ribosyl)-L-arginine + H+ + nicotinamide in the cytosol. HMR_7623 (EC 2.4.2.31), encoded by SIRT6 or ART4 or ART1 or ART3 or ART5. KEGG R00555; MetaNetX MNXR106580.
- nicotinamide D-ribonucleotide + PPi ⇌ H+ + nicotinamide + PRPP in the cytosol. HMR_4262 (EC 2.4.2.12), encoded by NAMPT. PMID 12555668, 1443581, 14612543, 4344987, 6176238. KEGG R01271; MetaNetX MNXR101911.
- nicotinamide + SAM → 1-methylnicotinamide + SAH in the cytosol. HMR_7676 (EC 2.1.1.1), encoded by NNMT. KEGG R01269; MetaNetX MNXR101981.
- H+ + nicotinamide + ribose-1-phosphate ⇌ nicotinamide ribonucleoside + Pi in the cytosol. HMR_8791 (EC 2.4.2.1), encoded by PNP. MetaNetX MNXR103048.
- ATP + nicotinamide ribonucleoside → ADP + H+ + nicotinamide D-ribonucleotide in the cytosol. HMR_4265 (EC 2.7.1.22), encoded by NMRK2 or NMRK1.
- H2O + nicotinamide D-ribonucleotide → H+ + NH3 + nicotinate ribonucleotide in the cytosol. HMR_4259 (EC 3.5.1.42), no gene assigned. PMID 7021549. KEGG R02322; MetaNetX MNXR101969.
- H2O + nicotinate ribonucleotide → nicotinate D-ribonucleoside + Pi in the cytosol. HMR_4252 (EC 3.1.3.5), encoded by ACP3 or NT5C2 or NT5C1A or NT5C3A or NT5C or NT5E or NT5C3B or RBAK or NT5C1B or NT5M or NT5C1B-RDH14. PMID 11690631, 17405878, 6284244, 7999131. KEGG R03346; MetaNetX MNXR102027.
- ATP + nicotinate D-ribonucleoside → ADP + H+ + nicotinate ribonucleotide in the cytosol. HMR_4253, encoded by NMRK2 or NMRK1. KEGG R03347; MetaNetX MNXR101960.
- ATP + H+ + nicotinate ribonucleotide ⇌ deamido-NAD + PPi in the cytosol. HMR_4257 (EC 2.7.7.1, 2.7.7.18), encoded by NMNAT2 or NMNAT3 or NMNAT1. KEGG R03005; MetaNetX MNXR101978.
- nicotinate D-ribonucleoside + Pi → H+ + nicotinate + ribose-1-phosphate in the cytosol. HMR_4662 (EC 2.4.2.1), encoded by PNP. PMID 2301, 37803. KEGG R02295; MetaNetX MNXR102011.
- H2O + nicotinamide D-ribonucleotide → nicotinamide ribonucleoside + Pi in the cytosol. HMR_4264 (EC 3.1.3.5), encoded by ACP3 or NT5C2 or NT5C1A or NT5C3A or NT5C or NT5E or NT5C3B or NT5C1B or NT5M or NT5C1B-RDH14.
- [protein]-L-arginine + H2O + NAD+ → [protein] + H+ + N(omega)-(ADP-D-ribosyl)-L-arginine + nicotinamide in the cytosol. HMR_7625 (EC 2.4.2.31), encoded by SIRT6 or ART4 or ART1 or ART3 or ART5. KEGG R00555; MetaNetX MNXR106580.
- ATP + H+ + nicotinamide D-ribonucleotide → NAD+ + PPi in the nucleus. HMR_8790 (EC 2.7.7.1), encoded by NMNAT1. MetaNetX MNXR95841.